Pathway: Metabolic pathways - Roseibium aggregatum (part 5 of 9)
KEGG pathway ragg01100
Organism: Roseibium aggregatum (Prokaryotes > Bacteria > Alphaproteobacteria > Roseibium)
Genes are placed on KEGG's reference pathway by orthology. The organism may not use every step.

Leucine degradation, leucine => acetoacetate + acetyl-CoA (module M00036, partly present):
(5) From the product of step 3: 3-Methylbutanoyl-CoA <=> 3-Methylcrotonyl-CoA. 3-Methylbutanoyl-CoA + FAD <=> 3-Methylcrotonyl-CoA + FADH2 (R04095, EC 1.3.8.4, 1.3.8.7). Catalysed by acyl-CoA dehydrogenase: QUB73_00325, QUB73_09340, QUB73_10995, QUB73_19350, QUB73_21405; isovaleryl-CoA dehydrogenase: QUB73_13810.
(6) 3-Methylcrotonyl-CoA <=> 3-Methylglutaconyl-CoA. ATP + 3-Methylcrotonyl-CoA + HCO3- <=> ADP + Orthophosphate + 3-Methylglutaconyl-CoA (R04138, EC 6.4.1.4). Catalysed by 3-methylcrotonyl-CoA carboxylase alpha subunit: QUB73_04085; 3-methylcrotonyl-CoA carboxylase beta subunit: QUB73_04105.
(7) 3-Methylglutaconyl-CoA <=> (S)-3-Hydroxy-3-methylglutaryl-CoA. (S)-3-Hydroxy-3-methylglutaryl-CoA <=> 3-Methylglutaconyl-CoA + H2O (R02085, EC 4.2.1.18). Catalysed by methylglutaconyl-CoA hydratase: QUB73_04070.
(8) (S)-3-Hydroxy-3-methylglutaryl-CoA <=> Acetoacetate. (S)-3-Hydroxy-3-methylglutaryl-CoA <=> Acetyl-CoA + Acetoacetate (R01360, EC 4.1.3.4). Catalysed by hydroxymethylglutaryl-CoA lyase: QUB73_04075.

Pyrimidine deoxyribonucleotide biosynthesis, UDP => dTTP (module M00938, partly present):
(1) UDP <=> dUDP. Reaction R02018 (QUB73_14215), as in step 7 of module M00053.
(2) dUDP <=> dUTP. Reaction R02331 (ndk), as in step 8 of module M00053.
(3) dUTP <=> dUMP. dUTP + H2O <=> dUMP + Diphosphate (R02100, EC 3.6.1.23). Catalysed by dUTP diphosphatase: dut (QUB73_01270).
(4) dUMP <=> dTMP. dUMP + 5,10-Methylenetetrahydrofolate <=> Dihydrofolate + dTMP (R02101, EC 2.1.1.45). Catalysed by thymidylate synthase: QUB73_09920.
(5) dTMP <=> dTDP. ATP + dTMP <=> ADP + dTDP (R02094, EC 2.7.4.9). Catalysed by dTMP kinase: tmk (QUB73_15325).
(6) dTDP <=> dTTP. ATP + dTDP <=> ADP + dTTP (R02093, EC 2.7.4.6). Catalysed by nucleoside-diphosphate kinase: ndk.

NAD biosynthesis, tryptophan => quinolinate => NAD (module M00912, partly present):
(1) L-Tryptophan <=> L-Formylkynurenine. L-Tryptophan + Oxygen <=> L-Formylkynurenine (R00678, EC 1.13.11.11). Catalysed by tryptophan 2,3-dioxygenase: kynA (QUB73_06670).
(2) L-Formylkynurenine <=> L-Kynurenine. L-Formylkynurenine + H2O <=> Formate + L-Kynurenine (R01959, EC 3.5.1.9). Catalysed by arylformamidase: kynB (QUB73_24380).
(3) L-Kynurenine <=> 3-Hydroxy-L-kynurenine. Reaction R01960. No gene is listed for this step.
(4) 3-Hydroxy-L-kynurenine <=> 3-Hydroxyanthranilate. 3-Hydroxy-L-kynurenine + H2O <=> 3-Hydroxyanthranilate + L-Alanine (R02668, EC 3.7.1.3). Catalysed by kynureninase: QUB73_19585, kynU (QUB73_24390).
(5) 3-Hydroxyanthranilate <=> 2-Amino-3-carboxymuconate semialdehyde. Reaction R02665. No gene is listed for this step.
(6) 2-Amino-3-carboxymuconate semialdehyde <=> Quinolinate. Quinolinate + H2O <=> 2-Amino-3-carboxymuconate semialdehyde (R04293). Non-enzymatic.
(7) Quinolinate <=> Nicotinate D-ribonucleotide. Reaction R03348 (nadC), as in step 3 of module M00115.
(8) Nicotinate D-ribonucleotide <=> Deamino-NAD+. Reaction R03005 (QUB73_21630, QUB73_18450), as in step 4 of module M00115.
(9) Deamino-NAD+ <=> NAD+. Reaction R00189 (QUB73_18305), as in step 5 of module M00115.

Tyrosine degradation, tyrosine => homogentisate (module M00044, partly present):
(1) L-Tyrosine <=> 3-(4-Hydroxyphenyl)pyruvate. L-Tyrosine + 2-Oxoglutarate <=> 3-(4-Hydroxyphenyl)pyruvate + L-Glutamate (R00734, EC 2.6.1.1, 2.6.1.9). Catalysed by aspartate aminotransferase: QUB73_02855, QUB73_08900; histidinol-phosphate aminotransferase: hisC.
(2) 3-(4-Hydroxyphenyl)pyruvate <=> Homogentisate. 3-(4-Hydroxyphenyl)pyruvate + Oxygen <=> Homogentisate + CO2 (R02521, EC 1.13.11.27). Catalysed by 4-hydroxyphenylpyruvate dioxygenase: hppD (QUB73_01220).
(3) Homogentisate <=> 4-Maleylacetoacetate. Homogentisate + Oxygen <=> 4-Maleylacetoacetate (R02519, EC 1.13.11.5). Catalysed by homogentisate 1,2-dioxygenase: hmgA (QUB73_20500).
(4) 4-Maleylacetoacetate <=> 4-Fumarylacetoacetate (R03181, EC 5.2.1.2). Catalysed by maleylacetoacetate isomerase: maiA (QUB73_00815), QUB73_04960.
(5) 4-Fumarylacetoacetate <=> Acetoacetate + Fumarate. Acetoacetate + Fumarate <=> 4-Fumarylacetoacetate + H2O (R01364, EC 3.7.1.2). Catalysed by fumarylacetoacetate (FAA) hydrolase: QUB73_20495.

Pyridoxal phosphate biosynthesis, erythrose-4P => pyridoxal-P (module M00124, partly present):
(1) D-Erythrose 4-phosphate <=> 4-Phospho-D-erythronate. Reaction R01825. No gene is listed for this step.
(2) 4-Phospho-D-erythronate <=> 2-Oxo-3-hydroxy-4-phosphobutanoate. Reaction R04210. No gene is listed for this step.
(3) 2-Oxo-3-hydroxy-4-phosphobutanoate <=> O-Phospho-4-hydroxy-L-threonine. O-Phospho-4-hydroxy-L-threonine + 2-Oxoglutarate <=> 2-Oxo-3-hydroxy-4-phosphobutanoate + L-Glutamate (R05085, EC 2.6.1.52). Catalysed by phosphoserine aminotransferase: QUB73_05900.
(4) O-Phospho-4-hydroxy-L-threonine <=> 2-Amino-3-oxo-4-phosphonooxybutyrate. O-Phospho-4-hydroxy-L-threonine + NAD+ <=> 2-Amino-3-oxo-4-phosphonooxybutyrate + NADH + H+ (R05681, EC 1.1.1.262). Catalysed by 4-hydroxythreonine-4-phosphate dehydrogenase: QUB73_11515, pdxA (QUB73_17985).
(5) 2-Amino-3-oxo-4-phosphonooxybutyrate <=> 3-Amino-2-oxopropyl phosphate. 2-Amino-3-oxo-4-phosphonooxybutyrate <=> 3-Amino-2-oxopropyl phosphate + CO2 (R07406, EC 1.1.1.262). Catalysed by 4-hydroxythreonine-4-phosphate dehydrogenase: QUB73_11515, pdxA.
(6) 3-Amino-2-oxopropyl phosphate <=> Pyridoxine phosphate. 3-Amino-2-oxopropyl phosphate + 1-Deoxy-D-xylulose 5-phosphate <=> Pyridoxine phosphate + Orthophosphate + 2 H2O (R05838, EC 2.6.99.2). Catalysed by pyridoxine 5-phosphate synthase: QUB73_10230.
(7) Pyridoxine phosphate <=> Pyridoxal phosphate. Pyridoxine phosphate + Oxygen <=> Hydrogen peroxide + Pyridoxal phosphate (R00278, EC 1.4.3.5). Catalysed by pyridoxamine 5'-phosphate oxidase: pdxH (QUB73_22380).

Betaine degradation, bacteria, betaine => pyruvate (module M00975, partly present):
(1) Betaine <=> N,N-Dimethylglycine. Reaction R13016. No gene is listed for this step.
(2) N,N-Dimethylglycine <=> Sarcosine. N,N-Dimethylglycine + Tetrahydrofolate + Electron-transferring flavoprotein <=> Sarcosine + 5,10-Methylenetetrahydrofolate + Reduced electron-transferring flavoprotein (R01565, EC 1.5.8.4). Catalysed by dimethylglycine dehydrogenase: QUB73_06165.
(3) Sarcosine <=> Glycine. Sarcosine + H2O + Oxygen <=> Glycine + Formaldehyde + Hydrogen peroxide (R00610, EC 1.5.3.1). Catalysed by sarcosine oxidase, subunit alpha: QUB73_16740; sarcosine oxidase, subunit beta: QUB73_16730; sarcosine oxidase, subunit delta: QUB73_16735; sarcosine oxidase, subunit gamma: QUB73_16745. Alternatively: Sarcosine + Tetrahydrofolate + Oxygen <=> Glycine + 5,10-Methylenetetrahydrofolate + Hydrogen peroxide (R12967, EC 1.5.3.24). Catalysed by sarcosine oxidase, subunit alpha: QUB73_16740; sarcosine oxidase, subunit beta: QUB73_16730; sarcosine oxidase, subunit delta: QUB73_16735; sarcosine oxidase, subunit gamma: QUB73_16745.
(4) Glycine <=> L-Serine. Reaction R00945 (glyA, QUB73_21970), as in step 1 of module M00140.
(5) L-Serine <=> Pyruvate. L-Serine <=> Pyruvate + Ammonia (R00220, EC 4.3.1.17, 4.3.1.19). Catalysed by L-serine dehydratase: QUB73_24395; threonine dehydratase: QUB73_10550, eutB (QUB73_15720), QUB73_18855, QUB73_23800.

Thiamine biosynthesis, prokaryotes, AIR (+ DXP/glycine) => TMP/TPP (module M00895, partly present):
(1) Sulfur-carrier protein <=> Adenylyl-[sulfur-carrier protein]. Reaction R07459. No gene is listed for this step.
(2) Adenylyl-[sulfur-carrier protein] <=> Thiocarboxy-[sulfur-carrier protein]. Reaction R07461. No gene is listed for this step.
(3) New starting compound: Glycine <=> Iminoglycine. Glycine + Oxygen <=> Iminoglycine + Hydrogen peroxide (R07463, EC 1.4.3.19). Catalysed by glycine oxidase: thiO (QUB73_17390), QUB73_20290.
(4) 1-Deoxy-D-xylulose 5-phosphate + Iminoglycine + Thiocarboxy-[sulfur-carrier protein] <=> 2-[(2R,5Z)-2-Carboxy-4-methylthiazol-5(2H)-ylidene]ethyl phosphate. 1-Deoxy-D-xylulose 5-phosphate + Iminoglycine + Thiocarboxy-[sulfur-carrier protein] <=> 2-[(2R,5Z)-2-Carboxy-4-methylthiazol-5(2H)-ylidene]ethyl phosphate + Sulfur-carrier protein + 2 H2O (R10247, EC 2.8.1.10). Catalysed by thiazole synthase: QUB73_17380.
(5) 2-[(2R,5Z)-2-Carboxy-4-methylthiazol-5(2H)-ylidene]ethyl phosphate <=> 2-(2-Carboxy-4-methylthiazol-5-yl)ethyl phosphate. Reaction R09977. No gene is listed for this step.
(6) New starting compound: Aminoimidazole ribotide <=> 4-Amino-2-methyl-5-(phosphooxymethyl)pyrimidine. Reaction R03472. No gene is listed for this step.
(7) 4-Amino-2-methyl-5-(phosphooxymethyl)pyrimidine <=> 4-Amino-5-hydroxymethyl-2-methylpyrimidine diphosphate. Reaction R04509 (thiD), as in step 3 of module M00899.
(8) 4-Amino-5-hydroxymethyl-2-methylpyrimidine diphosphate + 2-(2-Carboxy-4-methylthiazol-5-yl)ethyl phosphate <=> Thiamin monophosphate. 4-Amino-5-hydroxymethyl-2-methylpyrimidine diphosphate + 2-(2-Carboxy-4-methylthiazol-5-yl)ethyl phosphate <=> Thiamin monophosphate + Diphosphate + CO2 (R10712, EC 2.5.1.3). Catalysed by thiamine-phosphate pyrophosphorylase: QUB73_05730, QUB73_17375.
(9) Thiamin monophosphate <=> Thiamin diphosphate. ATP + Thiamin monophosphate <=> ADP + Thiamin diphosphate (R00617, EC 2.7.4.16). Catalysed by thiamine-monophosphate kinase: thiL (QUB73_18780).

Methylcitrate cycle (module M00982, partly present):
(1) Oxaloacetate + Propanoyl-CoA <=> 2-Methylcitrate. Reaction R00931. No gene is listed for this step.
(2) 2-Methylcitrate <=> 2-Methyl-trans-aconitate. Reaction R11263. No gene is listed for this step.
(3) 2-Methyl-trans-aconitate <=> (Z)-But-2-ene-1,2,3-tricarboxylate. Reaction R11264. No gene is listed for this step.
(4) (Z)-But-2-ene-1,2,3-tricarboxylate <=> (2S,3R)-3-Hydroxybutane-1,2,3-tricarboxylate. (2S,3R)-3-Hydroxybutane-1,2,3-tricarboxylate <=> (Z)-But-2-ene-1,2,3-tricarboxylate + H2O (R04425, EC 4.2.1.99). Catalysed by aconitate hydratase 2 / 2-methylisocitrate dehydratase: QUB73_03320; aconitate hydratase A / 2-methylisocitrate dehydratase: acnA.
(5) (2S,3R)-3-Hydroxybutane-1,2,3-tricarboxylate <=> Succinate. (2S,3R)-3-Hydroxybutane-1,2,3-tricarboxylate <=> Pyruvate + Succinate (R00409, EC 4.1.3.30). Catalysed by methylisocitrate lyase: prpB (QUB73_05015).
(6) Succinate <=> Fumarate. Reaction R02164 (sdhA, QUB73_26060, sdhC, sdhD), as in step 8 of module M00009.
(7) Fumarate <=> (S)-Malate. Reaction R01082 (QUB73_17015, fumC), as in step 9 of module M00009.
(8) (S)-Malate <=> Oxaloacetate. Reaction R00342 (mdh), as in step 10 of module M00009.

Ascorbate biosynthesis, animals, glucose-1P => ascorbate (module M00129, partly present):
(1) D-Glucose 1-phosphate <=> UDP-glucose. Reaction R00289 (galU), as in step 3 of module M00549.
(2) UDP-glucose <=> UDP-glucuronate. Reaction R00286 (QUB73_21885), as in step 1 of module M00999.
(3) UDP-glucuronate <=> beta-D-Glucuronoside. Reaction R01383. No gene is listed for this step.
(4) beta-D-Glucuronoside <=> D-Glucuronate. H2O + beta-D-Glucuronoside <=> D-Glucuronate + Alcohol (R01478, EC 3.2.1.31). Catalysed by beta-glucuronidase: QUB73_04875.
(5) D-Glucuronate <=> L-Gulonate. Reaction R01481. No gene is listed for this step.
(6) L-Gulonate <=> L-Gulono-1,4-lactone. L-Gulono-1,4-lactone + H2O <=> L-Gulonate (R02933, EC 3.1.1.17). Catalysed by gluconolactonase: QUB73_28060, QUB73_29360.
(7) L-Gulono-1,4-lactone => Ascorbate. Reaction R03184 then R00647 or R10053. No gene is listed for this step.

ADP-LDmanHep biosynthesis, sedoheptulose-7P => ADP-LDmanHep (module M00064, partly present):
(1) Sedoheptulose 7-phosphate <=> D-glycero-beta-D-manno-Heptose 7-phosphate. Reaction R05645. No gene is listed for this step.
(2) D-glycero-beta-D-manno-Heptose 7-phosphate <=> D-glycero-beta-D-manno-Heptose 1,7-bisphosphate. ATP + D-glycero-beta-D-manno-Heptose 7-phosphate <=> ADP + D-glycero-beta-D-manno-Heptose 1,7-bisphosphate (R05646, EC 2.7.1.167). Catalysed by D-beta-D-heptose 7-phosphate kinase / D-beta-D-heptose 1-phosphate adenosyltransferase: rfaE2 (QUB73_26755).
(3) D-glycero-beta-D-manno-Heptose 1,7-bisphosphate <=> D-glycero-beta-D-manno-Heptose 1-phosphate. D-glycero-beta-D-manno-Heptose 1,7-bisphosphate + H2O <=> D-glycero-beta-D-manno-Heptose 1-phosphate + Orthophosphate (R05647, EC 3.1.3.82). Catalysed by D-glycero-D-manno-heptose 1,7-bisphosphate phosphatase: QUB73_26740.
(4) D-glycero-beta-D-manno-Heptose 1-phosphate <=> ADP-D-glycero-beta-D-manno-heptose. ATP + D-glycero-beta-D-manno-Heptose 1-phosphate <=> Diphosphate + ADP-D-glycero-beta-D-manno-heptose (R05644, EC 2.7.7.70). Catalysed by D-beta-D-heptose 7-phosphate kinase / D-beta-D-heptose 1-phosphate adenosyltransferase: rfaE2.
(5) ADP-D-glycero-beta-D-manno-heptose <=> ADP-L-glycero-beta-D-manno-heptose (R05176, EC 5.1.3.20). Catalysed by ADP-L-glycero-D-manno-heptose 6-epimerase: rfaD (QUB73_26750).

Assimilatory sulfate reduction, sulfate => H2S (module M00176, partly present):
(1) Sulfate <=> Adenylyl sulfate. ATP + Sulfate <=> Diphosphate + Adenylyl sulfate (R00529, EC 2.7.7.4). Catalysed by bifunctional enzyme CysN/CysC: cysN (QUB73_20305); sulfate adenylyltransferase subunit 2: cysD (QUB73_20310).
(2) Adenylyl sulfate <=> 3'-Phosphoadenylyl sulfate. ATP + Adenylyl sulfate <=> ADP + 3'-Phosphoadenylyl sulfate (R00509, EC 2.7.1.25). Catalysed by bifunctional enzyme CysN/CysC: cysN.
(3) 3'-Phosphoadenylyl sulfate <=> Sulfite. Thioredoxin + 3'-Phosphoadenylyl sulfate <=> Thioredoxin disulfide + Sulfite + Adenosine 3',5'-bisphosphate (R02021, EC 1.8.4.8). Catalysed by phosphoadenosine phosphosulfate reductase: QUB73_24230.
(4) Sulfite <=> Hydrogen sulfide. Hydrogen sulfide + 3 NADP+ + 3 H2O <=> Sulfite + 3 NADPH + 3 H+ (R00858, EC 1.8.1.2). Catalysed by sulfite reductase (NADPH) hemoprotein beta-component: QUB73_24235.

Galacturonate degradation, bacteria, galacturonate => pyruvate + glyceraldehyde-3P (module M00631, partly present):
(1) D-Galacturonate <=> D-Tagaturonate (R01983, EC 5.3.1.12). Catalysed by glucuronate isomerase: uxaC.
(2) D-Tagaturonate <=> D-Altronate. D-Altronate + NAD+ <=> D-Tagaturonate + NADH + H+ (R02555, EC 1.1.1.58). Catalysed by tagaturonate reductase: QUB73_29325.
(3) D-Altronate <=> 2-Dehydro-3-deoxy-D-gluconate. Reaction R01540. No gene is listed for this step.
(4) 2-Dehydro-3-deoxy-D-gluconate <=> 2-Dehydro-3-deoxy-6-phospho-D-gluconate. Reaction R01541 (QUB73_06360, QUB73_07625), as in step 4 of module M00061.
(5) 2-Dehydro-3-deoxy-6-phospho-D-gluconate <=> Pyruvate + D-Glyceraldehyde 3-phosphate. Reaction R05605 (eda), as in step 5 of module M00061.

CDP-Abe biosynthesis, Glc-1P => CDP-Abe (module M01030, partly present):
(1) D-Glucose 1-phosphate <=> CDP-glucose. CTP + D-Glucose 1-phosphate <=> Diphosphate + CDP-glucose (R00956, EC 2.7.7.33). Catalysed by glucose-1-phosphate cytidylyltransferase: rfbF (QUB73_29830).
(2) CDP-glucose <=> CDP-4-dehydro-6-deoxy-D-glucose. CDP-glucose <=> CDP-4-dehydro-6-deoxy-D-glucose + H2O (R02426, EC 4.2.1.45). Catalysed by CDP-glucose 4,6-dehydratase: rfbG (QUB73_29835).
(3) CDP-4-dehydro-6-deoxy-D-glucose <=> CDP-4-dehydro-3,6-dideoxy-D-glucose. CDP-4-dehydro-3,6-dideoxy-D-glucose + NAD+ + H2O <=> CDP-4-dehydro-6-deoxy-D-glucose + NADH + H+ (R03391, EC 1.17.1.1). Catalysed by CDP-4-dehydro-6-deoxyglucose reductase, E1: QUB73_29840. Alternatively: CDP-4-dehydro-3,6-dideoxy-D-glucose + NADP+ + H2O <=> CDP-4-dehydro-6-deoxy-D-glucose + NADPH + H+ (R03392, EC 1.17.1.1). Catalysed by CDP-4-dehydro-6-deoxyglucose reductase, E1: QUB73_29840.
(4) CDP-4-dehydro-3,6-dideoxy-D-glucose <=> CDP-abequose. Reaction R08711. No gene is listed for this step.

Phenylalanine biosynthesis, chorismate => phenylpyruvate => phenylalanine (module M00024, partly present):
(1) Chorismate <=> Prephenate (R01715, EC 5.4.99.5). Catalysed by chorismate mutase: QUB73_01885; chorismate mutase: aroQ (QUB73_11390).
(2) Prephenate <=> Phenylpyruvate. Prephenate <=> Phenylpyruvate + H2O + CO2 (R01373, EC 4.2.1.51). Catalysed by prephenate dehydratase: QUB73_26210.
(3) Phenylpyruvate <=> L-Phenylalanine. L-Phenylalanine + 2-Oxoglutarate <=> Phenylpyruvate + L-Glutamate (R00694, EC 2.6.1.1, 2.6.1.9). Catalysed by aspartate aminotransferase: QUB73_02855, QUB73_08900; histidinol-phosphate aminotransferase: hisC.

GABA (gamma-Aminobutyrate) shunt (module M00027, partly present):
(1) L-Glutamate <=> 4-Aminobutanoate. Reaction R00261. No gene is listed for this step.
(2) 4-Aminobutanoate <=> Succinate semialdehyde. 4-Aminobutanoate + Pyruvate <=> Succinate semialdehyde + L-Alanine (R10178, EC 2.6.1.96). Catalysed by 4-aminobutyrate---pyruvate transaminase: QUB73_24415.
(3) Succinate semialdehyde <=> Succinate. Succinate semialdehyde + NAD+ + H2O <=> Succinate + NADH + H+ (R00713, EC 1.2.1.16). Catalysed by succinate-semialdehyde dehydrogenase / glutarate-semialdehyde dehydrogenase: QUB73_04995, QUB73_16975, QUB73_21765, QUB73_28285, QUB73_29580. Alternatively: Succinate semialdehyde + NADP+ + H2O <=> Succinate + NADPH + H+ (R00714, EC 1.2.1.16, 1.2.1.79). Catalysed by succinate-semialdehyde dehydrogenase / glutarate-semialdehyde dehydrogenase: QUB73_04995, QUB73_16975, QUB73_21765, QUB73_28285, QUB73_29580.

GABA biosynthesis, prokaryotes, putrescine => GABA (module M00136, partly present):
(1) Putrescine <=> gamma-L-Glutamylputrescine. Reaction R07414. No gene is listed for this step.
(2) gamma-L-Glutamylputrescine <=> gamma-Glutamyl-gamma-aminobutyraldehyde. gamma-L-Glutamylputrescine + H2O + Oxygen <=> gamma-Glutamyl-gamma-aminobutyraldehyde + Ammonia + Hydrogen peroxide (R07415, EC 1.4.3.-). Catalysed by gamma-glutamylputrescine oxidase: QUB73_22425.
(3) gamma-Glutamyl-gamma-aminobutyraldehyde <=> 4-(L-gamma-Glutamylamino)butanoate. gamma-Glutamyl-gamma-aminobutyraldehyde + NAD+ + H2O <=> 4-(L-gamma-Glutamylamino)butanoate + NADH + H+ (R07417, EC 1.2.1.99). Catalysed by 4-(gamma-glutamylamino)butanal dehydrogenase: QUB73_00120, QUB73_07735. Alternatively: gamma-Glutamyl-gamma-aminobutyraldehyde + NADP+ + H2O <=> 4-(L-gamma-Glutamylamino)butanoate + NADPH + H+ (R07418, EC 1.2.1.99). Catalysed by 4-(gamma-glutamylamino)butanal dehydrogenase: QUB73_00120, QUB73_07735.
(4) 4-(L-gamma-Glutamylamino)butanoate <=> 4-Aminobutanoate. Reaction R07419. No gene is listed for this step.

CMP-KDO biosynthesis, ribulose-5P => CMP-KDO (module M00063, partly present):
(1) D-Ribulose 5-phosphate <=> D-Arabinose 5-phosphate. D-Arabinose 5-phosphate <=> D-Ribulose 5-phosphate (R01530, EC 5.3.1.13). Catalysed by arabinose-5-phosphate isomerase: QUB73_05425.
(2) D-Arabinose 5-phosphate <=> 3-Deoxy-D-manno-octulosonate 8-phosphate. 3-Deoxy-D-manno-octulosonate 8-phosphate + Orthophosphate <=> Phosphoenolpyruvate + D-Arabinose 5-phosphate + H2O (R03254, EC 2.5.1.55). Catalysed by 2-dehydro-3-deoxyphosphooctonate aldolase (KDO 8-P synthase): kdsA (QUB73_15550).
(3) 3-Deoxy-D-manno-octulosonate 8-phosphate <=> 3-Deoxy-D-manno-octulosonate. Reaction R03350. No gene is listed for this step.
(4) 3-Deoxy-D-manno-octulosonate <=> CMP-3-deoxy-D-manno-octulosonate. CTP + 3-Deoxy-D-manno-octulosonate <=> Diphosphate + CMP-3-deoxy-D-manno-octulosonate (R03351, EC 2.7.7.38). Catalysed by 3-deoxy-manno-octulosonate cytidylyltransferase (CMP-KDO synthetase): QUB73_26205.

Pantothenate biosynthesis, valine/L-aspartate => pantothenate (module M00119, partly present):
(1) L-Valine <=> 3-Methyl-2-oxobutanoic acid. Reaction R01214 (QUB73_08435, QUB73_12210), as in step 5 of module M00019.
(2) 3-Methyl-2-oxobutanoic acid <=> 2-Dehydropantoate. 5,10-Methylenetetrahydrofolate + 3-Methyl-2-oxobutanoic acid + H2O <=> Tetrahydrofolate + 2-Dehydropantoate (R01226, EC 2.1.2.11). Catalysed by 3-methyl-2-oxobutanoate hydroxymethyltransferase: panB (QUB73_25190).
(3) 2-Dehydropantoate <=> (R)-Pantoate. Reaction R02472. No gene is listed for this step.
(4) New starting compound: L-Aspartate <=> beta-Alanine. Reaction R00489. No gene is listed for this step.
(5) (R)-Pantoate + beta-Alanine <=> Pantothenate. ATP + (R)-Pantoate + beta-Alanine <=> AMP + Diphosphate + Pantothenate (R02473, EC 6.3.2.1). Catalysed by pantoate--beta-alanine ligase: panC (QUB73_25195).

Homoprotocatechuate degradation, homoprotocatechuate => 2-oxohept-3-enedioate (module M00533, partly present):
(1) 3,4-Dihydroxyphenylacetate <=> 2-Hydroxy-5-carboxymethylmuconate semialdehyde. 3,4-Dihydroxyphenylacetate + Oxygen <=> 2-Hydroxy-5-carboxymethylmuconate semialdehyde (R03303, EC 1.13.11.15). Catalysed by 3,4-dihydroxyphenylacetate 2,3-dioxygenase: hpaD (QUB73_07660).
(2) 2-Hydroxy-5-carboxymethylmuconate semialdehyde <=> 5-Carboxymethyl-2-hydroxymuconate. 2-Hydroxy-5-carboxymethylmuconate semialdehyde + NAD+ + H2O <=> 5-Carboxymethyl-2-hydroxymuconate + NADH + H+ (R04418, EC 1.2.1.60). Catalysed by 5-carboxymethyl-2-hydroxymuconic-semialdehyde dehydrogenase: hpaE (QUB73_07665).
(3) 5-Carboxymethyl-2-hydroxymuconate <=> 5-Carboxy-2-oxohept-3-enedioate (R04379, EC 5.3.3.10). Catalysed by 5-carboxymethyl-2-hydroxymuconate isomerase: QUB73_05025, QUB73_07670.
(4) 5-Carboxy-2-oxohept-3-enedioate <=> 2-Hydroxyhepta-2,4-dienedioate. Reaction R04380. No gene is listed for this step.
(5) 2-Hydroxyhepta-2,4-dienedioate <=> 2-Oxohept-3-enedioate. Reaction R04134. No gene is listed for this step.

Isoleucine biosynthesis, pyruvate => 2-oxobutanoate (module M00535, partly present):
(1) Pyruvate <=> (R)-2-Methylmalate. Reaction R07399. No gene is listed for this step.
(2) (R)-2-Methylmalate <=> 2-Methylmaleate. (R)-2-Methylmalate <=> 2-Methylmaleate + H2O (R03896, EC 4.2.1.35). Catalysed by 3-isopropylmalate/(R)-2-methylmalate dehydratase large subunit: leuC; 3-isopropylmalate/(R)-2-methylmalate dehydratase small subunit: leuD.
(3) 2-Methylmaleate <=> D-erythro-3-Methylmalate. 2-Methylmaleate + H2O <=> D-erythro-3-Methylmalate (R03898, EC 4.2.1.35). Catalysed by 3-isopropylmalate/(R)-2-methylmalate dehydratase large subunit: leuC; 3-isopropylmalate/(R)-2-methylmalate dehydratase small subunit: leuD.
(4) D-erythro-3-Methylmalate <=> 2-Oxobutanoate. 2-Oxobutanoate + CO2 + NADH + H+ <=> D-erythro-3-Methylmalate + NAD+ (R00994, EC 1.1.1.85). Catalysed by 3-isopropylmalate dehydrogenase: leuB, QUB73_20885.

Hydroxyproline degradation, trans-4-hydroxy-L-proline => 2-oxoglutarate (module M00948, partly present):
(1) Hydroxyproline <=> cis-4-Hydroxy-D-proline (R03296, EC 5.1.1.8). Catalysed by 4-hydroxyproline epimerase: QUB73_04820.
(2) cis-4-Hydroxy-D-proline <=> 1-Pyrroline-4-hydroxy-2-carboxylate. Reaction R11428. No gene is listed for this step.
(3) 1-Pyrroline-4-hydroxy-2-carboxylate <=> 2,5-Dioxopentanoate. 1-Pyrroline-4-hydroxy-2-carboxylate + H2O <=> 2,5-Dioxopentanoate + Ammonia (R02280, EC 3.5.4.22). Catalysed by 1-pyrroline-4-hydroxy-2-carboxylate deaminase: QUB73_04815.
(4) 2,5-Dioxopentanoate <=> 2-Oxoglutarate. 2,5-Dioxopentanoate + NADP+ + H2O <=> 2-Oxoglutarate + NADPH + H+ (R00264, EC 1.2.1.26, 1.2.1.3). Catalysed by aldehyde dehydrogenase (NAD+): QUB73_11595, QUB73_19415; 2,5-dioxopentanoate dehydrogenase: QUB73_20945.

Ectoine degradation, ectoine => aspartate (module M00919, partly present):
(1) Ectoine <=> N(alpha)-Acetyl-L-2,4-diaminobutyrate. Ectoine + H2O <=> N(alpha)-Acetyl-L-2,4-diaminobutyrate (R09800, EC 3.5.4.44). Catalysed by ectoine hydrolase: doeA (QUB73_15715).
(2) N(alpha)-Acetyl-L-2,4-diaminobutyrate <=> L-2,4-Diaminobutanoate. Reaction R09801. No gene is listed for this step.
(3) L-2,4-Diaminobutanoate <=> L-Aspartate 4-semialdehyde. L-Glutamate + L-Aspartate 4-semialdehyde <=> 2-Oxoglutarate + L-2,4-Diaminobutanoate (R06977, EC 2.6.1.76). Catalysed by L-2,4-diaminobutyrate transaminase: QUB73_15740.
(4) L-Aspartate 4-semialdehyde <=> L-Aspartate. L-Aspartate 4-semialdehyde + NAD+ + H2O <=> L-Aspartate + NADH + H+ (R09805, EC 1.2.1.-). Catalysed by aspartate-semialdehyde dehydrogenase: QUB73_15735.

Dimethylsulfoniopropionate (DMSP) degradation, demethylation pathway, DMSP => methanethiol (module M00990, partly present):
(1) S,S-Dimethyl-beta-propiothetin <=> 3-(Methylthio)propanoate. Reaction R10333. No gene is listed for this step.
(2) 3-(Methylthio)propanoate <=> 3-(Methylthio)propanoyl-CoA. ATP + 3-(Methylthio)propanoate + CoA <=> AMP + Diphosphate + 3-(Methylthio)propanoyl-CoA (R10820, EC 6.2.1.44). Catalysed by 3-(methylthio)propionyl---CoA ligase: QUB73_00345, QUB73_05635.
(3) 3-(Methylthio)propanoyl-CoA <=> 3-(Methylthio)acryloyl-CoA. 3-(Methylthio)propanoyl-CoA + Acceptor <=> 3-(Methylthio)acryloyl-CoA + Reduced acceptor (R11130, EC 1.3.99.41). Catalysed by 3-(methylsulfanyl)propanoyl-CoA dehydrogenase: QUB73_07335, QUB73_22125, QUB73_22515.
(4) 3-(Methylthio)acryloyl-CoA <=> Methanethiol + Acetaldehyde. 3-(Methylthio)acryloyl-CoA + 2 H2O <=> Acetaldehyde + Methanethiol + CoA + CO2 (R10936, EC 4.2.1.155). Catalysed by (methylthio)acryloyl-CoA hydratase: QUB73_07310.

UDP-MurNAc biosynthesis, anhMurNAc => UDP-MurNAc (module M00996, partly present):
(1) 1,6-Anhydro-N-acetyl-beta-muramate <=> N-Acetylmuramic acid 6-phosphate. ATP + 1,6-Anhydro-N-acetyl-beta-muramate + H2O <=> ADP + N-Acetylmuramic acid 6-phosphate (R12755, EC 2.7.1.170). Catalysed by anhydro-N-acetylmuramic acid kinase: QUB73_24410.
(2) N-Acetylmuramic acid 6-phosphate <=> N-Acetylmuramate. Reaction R11785. No gene is listed for this step.
(3) N-Acetylmuramate <=> N-Acetylmuramic acid alpha-1-phosphate. N-Acetylmuramate + ATP <=> N-Acetylmuramic acid alpha-1-phosphate + ADP (R11024, EC 2.7.1.221). Catalysed by N-acetylmuramate 1-kinase: tsaE (QUB73_25785).
(4) N-Acetylmuramic acid alpha-1-phosphate <=> UDP-N-acetylmuramate. N-Acetylmuramic acid alpha-1-phosphate + UTP <=> UDP-N-acetylmuramate + Diphosphate (R11025, EC 2.7.7.99). Catalysed by N-acetyl-alpha-D-muramate 1-phosphate uridylyltransferase: QUB73_25780.

C10-C20 isoprenoid biosynthesis, bacteria (module M00364, partly present):
(1) Dimethylallyl diphosphate + Isopentenyl diphosphate <=> Geranyl diphosphate. Dimethylallyl diphosphate + Isopentenyl diphosphate <=> Diphosphate + Geranyl diphosphate (R01658, EC 2.5.1.1). Catalysed by farnesyl diphosphate synthase: QUB73_02405.
(2) Geranyl diphosphate + Isopentenyl diphosphate <=> trans,trans-Farnesyl diphosphate. Geranyl diphosphate + Isopentenyl diphosphate <=> Diphosphate + trans,trans-Farnesyl diphosphate (R02003, EC 2.5.1.10). Catalysed by farnesyl diphosphate synthase: QUB73_02405.
(3) trans,trans-Farnesyl diphosphate + Isopentenyl diphosphate <=> Geranylgeranyl diphosphate. Reaction R02061. No gene is listed for this step.

Methionine degradation (module M00035, partly present):
(1) L-Methionine <=> S-Adenosyl-L-methionine. Orthophosphate + Diphosphate + S-Adenosyl-L-methionine <=> ATP + L-Methionine + H2O (R00177, EC 2.5.1.6). Catalysed by S-adenosylmethionine synthetase: metK (QUB73_09065), metK (QUB73_26475).
(2) S-Adenosyl-L-methionine <=> S-Adenosyl-L-homocysteine. Reaction R04858. No gene is listed for this step.
(3) S-Adenosyl-L-homocysteine <=> L-Homocysteine. S-Adenosyl-L-homocysteine + H2O <=> Adenosine + L-Homocysteine (R00192, EC 3.13.2.1). Catalysed by adenosylhomocysteinase: ahcY (QUB73_25795), QUB73_26050.
(4) L-Serine + L-Homocysteine <=> L-Cystathionine. Reaction R01290. No gene is listed for this step.

Catecholamine biosynthesis, tyrosine => dopamine => noradrenaline => adrenaline (module M00042, partly present):
(1) L-Tyrosine <=> 3,4-Dihydroxy-L-phenylalanine. L-Tyrosine + Oxygen <=> 3,4-Dihydroxy-L-phenylalanine + H2O (R00731, EC 1.14.18.1). Catalysed by tyrosinase: QUB73_14050.
(2) 3,4-Dihydroxy-L-phenylalanine <=> Dopamine. 3,4-Dihydroxy-L-phenylalanine <=> Dopamine + CO2 (R02080, EC 4.1.1.28). Catalysed by aromatic-L-amino-acid/L-tryptophan decarboxylase: QUB73_07650, QUB73_26225.
(3) Dopamine <=> L-Noradrenaline. Reaction R02535. No gene is listed for this step.
(4) L-Noradrenaline <=> L-Adrenaline. Reaction R02533. No gene is listed for this step.

Galactose degradation, Leloir pathway, galactose => alpha-D-glucose-1P (module M00632, partly present):
(1) D-Galactose <=> alpha-D-Galactose (R10619, EC 5.1.3.3). Catalysed by aldose 1-epimerase: QUB73_24595, QUB73_24805, QUB73_28355.
(2) alpha-D-Galactose <=> alpha-D-Galactose 1-phosphate. Reaction R01092. No gene is listed for this step.
(3) alpha-D-Galactose 1-phosphate + UDP-glucose <=> UDP-alpha-D-galactose + D-Glucose 1-phosphate. Reaction R00955. No gene is listed for this step.
(4) UDP-alpha-D-galactose <=> UDP-glucose. UDP-glucose <=> UDP-alpha-D-galactose (R00291, EC 5.1.3.2). Catalysed by UDP-glucose 4-epimerase: QUB73_03240, galE (QUB73_07915), QUB73_29850.

UDP-GalNAcA biosynthesis, UDP-GlcNAc => UDP-GalNAcA (module M01036, partly present):
(1) UDP-N-acetyl-alpha-D-glucosamine <=> UDP-N-acetyl-2-amino-2-deoxy-D-glucuronate. UDP-N-acetyl-alpha-D-glucosamine + 2 NAD+ + H2O <=> UDP-N-acetyl-2-amino-2-deoxy-D-glucuronate + 2 NADH + 2 H+ (R00421, EC 1.1.1.136). Catalysed by UDP-N-acetyl-D-glucosamine/UDP-N-acetyl-D-galactosamine dehydrogenase: QUB73_15560.
(2) UDP-N-acetyl-2-amino-2-deoxy-D-glucuronate <=> UDP-N-acetyl-D-galactosaminuronic acid. Reaction R08706. No gene is listed for this step.
(3) From the substrate of step 1: UDP-N-acetyl-alpha-D-glucosamine <=> UDP-N-acetyl-D-galactosamine. Reaction R00418. No gene is listed for this step.
(4) UDP-N-acetyl-D-galactosamine <=> UDP-N-acetyl-D-galactosaminuronic acid. UDP-N-acetyl-D-galactosamine + 2 NAD+ + H2O <=> UDP-N-acetyl-D-galactosaminuronic acid + 2 NADH + 2 H+ (R06894, EC 1.1.1.-). Catalysed by UDP-N-acetyl-D-glucosamine/UDP-N-acetyl-D-galactosamine dehydrogenase: QUB73_15560.

Further reactions:
2-Hydroxymuconate <=> gamma-Oxalocrotonate (R03966, EC 5.3.2.6). Catalysed by 4-oxalocrotonate tautomerase: QUB73_08625, QUB73_23200, QUB73_28065.
2-Hydroxy-5-methyl-cis,cis-muconate <=> 2-Oxo-5-methyl-cis-muconate (R05389, EC 5.3.2.6). Catalysed by 4-oxalocrotonate tautomerase: QUB73_08625, QUB73_23200, QUB73_28065.
Pyruvate <=> Oxaloacetate. ATP + Pyruvate + HCO3- <=> ADP + Orthophosphate + Oxaloacetate (R00344, EC 6.4.1.1). Catalysed by pyruvate carboxylase: pyc (QUB73_02635).
2-Oxoglutarate <=> L-Glutamate. L-Glutamate + NADP+ + H2O <=> 2-Oxoglutarate + Ammonia + NADPH + H+ (R00248, EC 1.4.1.13). Catalysed by glutamate synthase (NADPH) large chain: gltB (QUB73_05450); glutamate synthase (NADPH) small chain: QUB73_05445.
5-Methylthio-D-ribose <=> S-Methyl-5-thio-D-ribose 1-phosphate. ATP + 5-Methylthio-D-ribose <=> ADP + S-Methyl-5-thio-D-ribose 1-phosphate (R04143, EC 2.7.1.100). Catalysed by 5-methylthioribose kinase: mtnK (QUB73_03810).
5'-Methylthioadenosine <=> S-Methyl-5-thio-D-ribose 1-phosphate. 5'-Methylthioadenosine + Orthophosphate <=> Adenine + S-Methyl-5-thio-D-ribose 1-phosphate (R01402, EC 2.4.2.28). Catalysed by 5'-methylthioadenosine phosphorylase: QUB73_08210; purine-nucleoside/S-methyl-5'-thioadenosine phosphorylase / adenosine deaminase: pgeF.
S-Methyl-5-thio-D-ribose 1-phosphate <=> S-Methyl-5-thio-D-ribulose 1-phosphate (R04420, EC 5.3.1.23). Catalysed by methylthioribose-1-phosphate isomerase: mtnA (QUB73_03805), mtnA (QUB73_08075).
Geranylgeranyl diphosphate <=> Prephytoene diphosphate. 2 Geranylgeranyl diphosphate <=> Diphosphate + Prephytoene diphosphate (R02065, EC 2.5.1.32). Catalysed by 15-cis-phytoene synthase: QUB73_15860.
Prephytoene diphosphate <=> 15-cis-Phytoene. Prephytoene diphosphate <=> Diphosphate + 15-cis-Phytoene (R04218, EC 2.5.1.32). Catalysed by 15-cis-phytoene synthase: QUB73_15860.
trans-Anhydromevalonate 5-phosphate <=> Isopentenyl phosphate. trans-Anhydromevalonate 5-phosphate <=> Isopentenyl phosphate + CO2 (R12895, EC 4.1.1.126). Catalysed by flavin prenyltransferase: QUB73_29065.
Phosphoenolpyruvate <=> Pyruvate. ATP + Pyruvate <=> ADP + Phosphoenolpyruvate (R00200, EC 2.7.1.40). Catalysed by pyruvate kinase: pyk (QUB73_05530).
(5S,6S)-6-Amino-5-hydroxycyclohexa-1,3-diene-1-carboxylate <=> (1R,6S)-6-Amino-5-oxocyclohex-2-ene-1-carboxylate (R09707, EC 5.3.3.17). Catalysed by trans-2,3-dihydro-3-hydroxyanthranilate isomerase: QUB73_10050.
5-Oxopentanoate <=> Glutarate. 5-Oxopentanoate + NAD+ + H2O <=> Glutarate + NADH + H+ (R02401, EC 1.2.1.20). Catalysed by succinate-semialdehyde dehydrogenase / glutarate-semialdehyde dehydrogenase: QUB73_04995, QUB73_16975, QUB73_21765, QUB73_28285, QUB73_29580.
